Zeatin biosynthesis in Chlorobium tepidum (strain ATCC 49652 / DSM 12025 / TLS)
Subsystem of Path2Models BMID000000141427, a genome-scale metabolic model of Chlorobium tepidum (strain ATCC 49652 / DSM 12025 / TLS). It holds 1 reaction and 1 gene.
The model assigns no subsystems; reactions are grouped by the KEGG pathway of their KEGG reaction, so a group may be only a fragment of its pathway. Arrows are two-way because the pipeline did not curate directions.

1. delta2-isopentenyl-diphosphate:tRNA isopentenyltransferase, EC 2.5.1.75, 2.5.1.8
   Dimethylallyl diphosphate + polynucleotide <=> diphosphate(3-) + tRNA containing 6-isopentenyladenosine  (intracellular)
   Genes: CT0973